Pathway: Acarbose and validamycin biosynthesis - Lactococcus lactis subsp. cremoris SK11
KEGG pathway llc00525
Organism: Lactococcus lactis subsp. cremoris SK11 (Prokaryotes > Bacteria > Bacilli > Lactococcus)
Genes are placed on KEGG's reference pathway by orthology. The organism may not use every step.
Class: Metabolism > Biosynthesis of other secondary metabolites

Reactions
* D-Glucose 1-phosphate => dTDP-glucose. dTTP + D-Glucose 1-phosphate <=> Diphosphate + dTDP-glucose (R02328, EC 2.7.7.24). Catalysed by glucose-1-phosphate thymidylyltransferase: LACR_0200.
* dTDP-glucose => dTDP-4-oxo-6-deoxy-D-glucose. dTDP-glucose <=> dTDP-4-oxo-6-deoxy-D-glucose + H2O (R06513, EC 4.2.1.46). Catalysed by dTDP-glucose 4,6-dehydratase: LACR_0204.
